One subsystem of Rubrobacter_xylanophilus_DSM_9941_SEED_model (yw595/SEED), a genome-scale metabolic model of Rubrobacter xylanophilus DSM 9941: 3 reactions and 3 genes.

1. D-Mannose-6-phosphate ketol-isomerase, EC 5.3.1.8
   D-mannose-6-phosphate ⇌ D-fructose-6-phosphate  (cytosol)
   Genes: peg.2259

2. D-Mannose 6-phosphate 1,6-phosphomutase, EC 5.4.2.8
   D-mannose-6-phosphate ⇌ D-Mannose1-phosphate  (cytosol)
   Genes: peg.1043

3. GTP:alpha-D-mannose-1-phosphate guanylyltransferase, EC 2.7.7.13
   GTP + D-Mannose1-phosphate ⇌ PPi + GDP-mannose  (cytosol)
   Genes: peg.2452

Genes: peg.2259, peg.2452, peg.1043

Subsystem: Mannose Metabolism